Cardiolipin Biosynthesis CL(18:1(9Z)/20:2(11Z,14Z)/18:4(6Z,9Z,12Z,15Z)/16:0) (SMP0215226)

Organism: Homo sapiens
Category: Metabolite Pathway / Metabolic

Description
Cardiolipin (CL) is an important component of the inner mitochondrial membrane where it constitutes about 20% of the total lipid composition. It is essential for the optimal function of numerous enzymes that are involved in mitochondrial energy metabolism (Wikipedia). Cardiolipin biosynthesis occurs mainly in the mitochondria, but there also exists an alternative synthesis route for CDP-diacylglycerol that takes place in the endoplasmic reticulum. This second route may supplement this pathway. All membrane-localized enzymes are coloured dark green in the image. First, dihydroxyacetone phosphate (or glycerone phosphate) from glycolysis is used by the cytosolic enzyme glycerol-3-phosphate dehydrogenase [NAD(+)] to synthesize sn-glycerol 3-phosphate. Second, the mitochondrial outer membrane enzyme glycerol-3-phosphate acyltransferase esterifies an acyl-group to the sn-1 position of sn-glycerol 3-phosphate to form 1-acyl-sn-glycerol 3-phosphate (lysophosphatidic acid or LPA). Third, the enzyme 1-acyl-sn-glycerol-3-phosphate acyltransferase converts LPA into phosphatidic acid (PA or 1,2-diacyl-sn-glycerol 3-phosphate) by esterifying an acyl-group to the sn-2 position of the glycerol backbone. PA is then transferred to the inner mitochondrial membrane to continue cardiolipin synthesis. Fourth, magnesium-dependent phosphatidate cytidylyltransferase catalyzes the conversion of PA into CDP-diacylglycerol. Fifth, CDP-diacylglycerol--glycerol-3-phosphate 3-phosphatidyltransferase synthesizes phosphatidylglycerophosphate (PGP). Sixth, phosphatidylglycerophosphatase and protein-tyrosine phosphatase dephosphorylates PGP to form phosphatidylglycerol (PG). Last, cardiolipin synthase catalyzes the synthesis of cardiolipin by transferring a phosphatidyl group from a second CDP-diacylglycerol to PG. It requires a divalent metal cation cofactor.

Reactions among these elements
1. Dihydroxyacetone phosphate + NADH => Glycerol 3-phosphate + NAD; enzyme: Glycerol-3-phosphate dehydrogenase [NAD(+)], cytoplasmic (GPD1)
2. Oleoyl-CoA + Glycerol 3-phosphate => Coenzyme A + LysoPA(18:1(9Z)/0:0); enzyme: Glycerol-3-phosphate acyltransferase (GPAM), glycerol-3-phosphate acyltransferase
3. LysoPA(18:1(9Z)/0:0) + Eicosadienoyl-CoA => Coenzyme A + PA(18:1(9Z)/20:2(11Z,14Z)); enzyme: 1-Acyl-sn-glycerol-3-phosphate acyltransferase epsilon

Proteins
Glycerol-3-phosphate dehydrogenase [NAD(+)], cytoplasmic (GPD1, P21695); 1-Acyl-sn-glycerol-3-phosphate acyltransferase epsilon (AGPAT5, Q9NUQ2); Phosphatidate cytidylyltransferase 2 (CDS2, O95674); CDP-diacylglycerol--glycerol-3-phosphate 3-phosphatidyltransferase, mitochondrial (PGS1, Q32NB8); Phosphatidylglycerophosphatase and protein-tyrosine phosphatase 1 (PTPMT1, Q8WUK0); Cardiolipin synthase (CRLS1, Q9UJA2); Glycerol-3-phosphate acyltransferase

Genes in the diagram
GPAM

Metabolites
Coenzyme A; Cytidine monophosphate; Cytidine triphosphate; Dihydroxyacetone phosphate; Eicosadienoyl-CoA; Glycerol 3-phosphate; Hydrogen Ion; LysoPA(18:1(9Z)/0:0); NAD; NADH; Oleoyl-CoA; PA(18:1(9Z)/20:2(11Z,14Z)); PG(16:0/16:0); Phosphate; Pyrophosphate; Water

References
PMID 16678169, PMID 21173190, PMID 22409430, PMID 16460752, PMID 24549054, PMID 7772607, PMID 14702039, PMID 17974005